Fatty acid biosynthesis in Homo sapiens
Subsystem of UO_31 (SysBioChalmers/EnzymeConstrained_humanModels), a genome-scale metabolic model of Homo sapiens. It holds 50 reactions and 16 genes.

1. HMR_0709, EC 3.1.2.2, 3.1.2.22
   H2O + palmitoyl-CoA => CoA + H+ + palmitate  (peroxisome)
   Genes: ACOT7 or ACOT2 or PPT1 or ACOT1 or PPT2
   Evidence: PMID 10092594, 6151837

2. HMR_2172, EC 3.1.2.14, 3.1.2.21
   dodecanoyl-[ACP] + H2O => [ACP] + H+ + lauric acid  (cytosol)
   Genes: FASN

3. HMR_2150, EC 2.3.1.85
   [ACP] + acetyl-CoA => acetyl-[ACP] + CoA  (cytosol)
   Genes: FASN
   Evidence: PMID 11750882, 4452359, 6137188, 7567999, 7834997, 8962082

4. HMR_2151, EC 2.3.1.85, 2.3.1.39
   [ACP] + malonyl-CoA => CoA + malonyl-[ACP]  (cytosol)
   Genes: MCAT or FASN
   Evidence: PMID 11750882, 12882974, 4452359, 6137188, 7567999, 7834997, 8962082

5. 3-Oxoacyl-Acp Synthase, Mitochondrial Polyunsaturated Fatty Acid Biosynthesis, EC 2.3.1.85
   H+ + hexadecanoyl-[ACP] + malonyl-[ACP] => [ACP] + CO2 + 3-Oxostearoyl-ACP  (cytosol)
   Genes: OXSM
   Evidence: PMID 11750882, 4452359, 6137188, 7567999, 7834997, 8962082

6. Fatty Acid Synthase Polyunsaturated Fatty Acid Biosynthesis, EC 2.3.1.85
   H+ + NADPH + 3-Oxostearoyl-ACP => NADP+ + 3-Hydroxystearoyl-ACP  (cytosol)
   Genes: FASN
   Evidence: PMID 11750882, 4452359, 6137188, 7567999, 7834997, 8962082

7. Fatty Acid Synthase Polyunsaturated Fatty Acid Biosynthesis, EC 2.3.1.85
   3-Hydroxystearoyl-ACP => H2O + (2E)-Octadecenoyl-ACP  (cytosol)
   Genes: FASN
   Evidence: PMID 7567999

8. Fatty Acid Synthase Polyunsaturated Fatty Acid Biosynthesis, EC 2.3.1.85
   H+ + NADPH + (2E)-Octadecenoyl-ACP => NADP+ + Stearoyl-ACP  (cytosol)
   Genes: FASN
   Evidence: PMID 7567999

9. HMR_2177, EC 3.1.2.14, 2.3.1.85
   H2O + tetradecanoyl-[ACP] => [ACP] + H+ + myristic acid  (cytosol)
   Genes: FASN

10. HMR_2182, EC 3.1.2.14, 2.3.1.85
   H2O + hexadecanoyl-[ACP] => [ACP] + H+ + palmitate  (cytosol)
   Genes: FASN
   Evidence: PMID 7567999

11. HMR_2248, EC 3.1.2.14, 2.3.1.85
   H2O + tridecanoyl-[ACP] => [ACP] + H+ + tridecylic acid  (cytosol)
   Genes: FASN

12. HMR_2253, EC 3.1.2.14, 2.3.1.85
   H2O + pentadecanoyl-[ACP] => [ACP] + H+ + pentadecylic acid  (cytosol)
   Genes: FASN

13. HMR_2258, EC 3.1.2.14, 2.3.1.85
   H2O + heptadecanoyl-[ACP] => [ACP] + H+ + margaric acid  (cytosol)
   Genes: FASN

14. Palmitoyl Coenzyme A Desaturase (N-C16:0CoA -> N-C16:1CoA), EC 1.14.19.1
   H+ + NADH + O2 + palmitoyl-CoA => 2 H2O + NAD+ + palmitoleoyl-CoA  (cytosol)
   Genes: SCD
   Evidence: PMID 14967823

15. RE3241, EC 2.3.1.16
   H+ + malonyl-CoA + palmitoleoyl-CoA => CO2 + CoA + 3-Oxo-Cis-9-Octadecenoyl Coenzyme A  (cytosol)
   Genes: ELOVL5 or ELOVL6 or ELOVL2
   Evidence: PMID 10970790

16. Fatty Acyl Coenzyme A Desaturase (N-C18:2CoA -> N-C18:3CoA), EC 1.14.19.1
   H+ + linolenoyl-CoA + NADH + O2 => (6Z,9Z,12Z,15Z)-octadecatetraenoyl-CoA + 2 H2O + NAD+  (cytosol)
   Genes: FADS2

17. Fatty-Acyl Coenzyme A Elongation (N-C20:4CoA), EC 2.3.1.86
   (6Z,9Z,12Z,15Z)-octadecatetraenoyl-CoA + 5 H+ + malonyl-CoA + 4 NADPH + O2 => (8Z,11Z,14Z,17Z)-eicosatetraenoyl-CoA + CO2 + CoA + 3 H2O + 4 NADP+  (cytosol)
   Genes: ELOVL5 or ELOVL6 or ELOVL2
   Evidence: PMID 11138005, 15189125

18. Fatty Acyl Coenzyme A Desaturase (N-C20:4CoA -> N-C20:5CoA), EC 1.14.19.1
   (8Z,11Z,14Z,17Z)-eicosatetraenoyl-CoA + H+ + NADH + O2 => (5Z,8Z,11Z,14Z,17Z)-eicosapentaenoyl-CoA + 2 H2O + NAD+  (cytosol)
   Genes: FADS1

19. Fatty-Acyl Coenzyme A Elongation (N-C20:5CoA), EC 2.3.1.86
   (5Z,8Z,11Z,14Z,17Z)-eicosapentaenoyl-CoA + 5 H+ + malonyl-CoA + 4 NADPH + O2 => (7Z,10Z,13Z,16Z,19Z)-docosapentaenoyl-CoA + CO2 + CoA + 3 H2O + 4 NADP+  (cytosol)
   Genes: ELOVL5 or ELOVL6 or ELOVL2
   Evidence: PMID 11138005, 15189125

20. Stearoyl Coenzyme A Desaturase (N-C18:0CoA -> N-C18:1CoA), EC 1.14.19.1
   H+ + NADH + O2 + stearoyl-CoA => 2 H2O + NAD+ + oleoyl-CoA  (cytosol)
   Genes: SCD
   Evidence: PMID 14967823

21. Fatty Acyl Coenzyme A Desaturase (N-C18:1CoA -> N-C18:2CoA), EC 1.14.99.25
   H+ + NADH + O2 + oleoyl-CoA => (6Z,9Z)-octadecadienoyl-CoA + 2 H2O + NAD+  (cytosol)
   Genes: FADS2

22. Stearoyl Coenzyme A Desaturase (N-C18:0CoA -> N-C18:1CoA), EC 1.14.19.1
   H+ + NADH + O2 + stearoyl-CoA => 2 H2O + NAD+ + 11-Octadecenoyl Coenzyme A  (cytosol)
   Genes: SCD
   Evidence: PMID 14967823

23. Fatty Acyl Coenzyme A Desaturase (N-C18:1CoA -> N-C18:2CoA), EC 1.14.19.1
   H+ + NADH + O2 + 11-Octadecenoyl Coenzyme A => (6Z,9Z)-octadecadienoyl-CoA + 2 H2O + NAD+  (cytosol)
   Genes: FADS2

24. Stearoyl Coenzyme A Desaturase (N-C18:0CoA -> N-C18:1CoA), EC 1.14.19.1
   H+ + NADH + O2 + stearoyl-CoA => (2E)-octadecenoyl-CoA + 2 H2O + NAD+  (cytosol)
   Genes: SCD
   Evidence: PMID 14967823

25. Fatty Acyl Coenzyme A Desaturase (N-C18:1CoA -> N-C18:2CoA), EC 1.14.99.25
   (2E)-octadecenoyl-CoA + H+ + NADH + O2 => (6Z,9Z)-octadecadienoyl-CoA + 2 H2O + NAD+  (cytosol)
   Genes: FADS2

26. Fatty Acyl Coenzyme A Desaturase (N-C18:2CoA -> N-C18:3CoA), EC 1.14.99.25
   H+ + linoleoyl-CoA + NADH + O2 => gamma-linolenoyl-CoA + 2 H2O + NAD+  (cytosol)
   Genes: FADS2 or FADS1

27. Fatty-Acyl Coenzyme A Elongation (N-C18:3CoA), EC 2.3.1.86
   gamma-linolenoyl-CoA + 5 H+ + malonyl-CoA + 4 NADPH + O2 => CO2 + CoA + dihomo-gamma-linolenoyl-CoA + 3 H2O + 4 NADP+  (cytosol)
   Genes: ELOVL5 or ELOVL6 or ELOVL2
   Evidence: PMID 11138005, 15189125

28. Fatty Acyl Coenzyme A Desaturase (N-C20:3CoA -> N-C20:4CoA), EC 1.14.19.1
   dihomo-gamma-linolenoyl-CoA + H+ + NADH + O2 => arachidonyl-CoA + 2 H2O + NAD+  (cytosol)
   Genes: FADS1

29. Fatty-Acyl Coenzyme A Elongation (N-C20:4CoA), EC 2.3.1.86
   arachidonyl-CoA + 5 H+ + malonyl-CoA + 4 NADPH + O2 => (7Z,10Z,13Z,16Z)-docosatetraenoyl-CoA + CO2 + CoA + 3 H2O + 4 NADP+  (cytosol)
   Genes: ELOVL5 or ELOVL6 or ELOVL2
   Evidence: PMID 11138005, 15189125

30. Fatty Acyl Coenzyme A Synthase (N-C8:0CoA), Lumped Reaction, EC 2.3.1.86
   acetyl-CoA + 9 H+ + 3 malonyl-CoA + 6 NADPH => 3 CO2 + 3 CoA + 3 H2O + 6 NADP+ + octanoyl-CoA  (cytosol)
   Genes: FASN
   Evidence: PMID 11756679, 15507492, 2669958

31. (3R)-3-Hydroxytetradecanoyl-[Acyl-Carrier-Protein]:NADP+ Oxidoreductase Fatty Acid Biosynthesis, EC 2.3.1.85
   HMA + NADP+ => 3-oxotetradecanoyl-[ACP] + H+ + NADPH  (cytosol)
   Genes: FASN
   Evidence: PMID 11750882, 4452359, 6137188, 7567999, 7834997, 8962082

32. RE0569
   H+ + malonyl-CoA + eicosanoyl-CoA => CO2 + CoA + 3-oxodocosanoyl-CoA  (extracellular)
   Genes: LOXL2
   Evidence: PMID 10479480

33. RE3241, EC 2.3.1.16
   H+ + malonyl-CoA + palmitoleoyl-CoA => CO2 + CoA + 3-Oxo-Cis-9-Octadecenoyl Coenzyme A  (endoplasmic reticulum)
   Genes: ELOVL5 or ELOVL1 or ELOVL6 or ELOVL2
   Evidence: PMID 10970790

34. RE3242, EC 4.2.1.17
   H+ + NADPH + 3-Oxo-Cis-9-Octadecenoyl Coenzyme A <=> NADP+ + 3(S)-Hydroxy-Cis-9-Octadecenoyl Coenzyme A  (endoplasmic reticulum)
   Genes: ELOVL1
   Evidence: PMID 10970790

35. RE3243, EC 4.2.1.17
   3(S)-Hydroxy-Cis-9-Octadecenoyl Coenzyme A <=> H2O + Trans,Cis-2,9-Octadecadienoyl Coenzyme A  (endoplasmic reticulum)
   Genes: ELOVL1
   Evidence: PMID 10970790, 11567032, 2114179

36. RE3244
   H+ + NADPH + Trans,Cis-2,9-Octadecadienoyl Coenzyme A <=> NADP+ + oleoyl-CoA  (endoplasmic reticulum)
   Genes: ELOVL1
   Evidence: PMID 10970790

37. RE3224
   H+ + malonyl-CoA + oleoyl-CoA => CO2 + CoA + 3-oxo-11-cis-eicosenoyl-CoA  (endoplasmic reticulum)
   Genes: ELOVL5 or ELOVL1 or ELOVL6 or ELOVL2
   Evidence: PMID 10970790

38. RE3227
   H+ + NADPH + 3-oxo-11-cis-eicosenoyl-CoA <=> NADP+ + 3(S)-hydroxy-11-cis-eicosenoyl-CoA  (endoplasmic reticulum)
   Genes: ELOVL1
   Evidence: PMID 10970790

39. RE3228
   3(S)-hydroxy-11-cis-eicosenoyl-CoA <=> H2O + trans,cis-2,11-eicosadienoyl-CoA  (endoplasmic reticulum)
   Genes: ELOVL1
   Evidence: PMID 10970790

40. RE3229
   H+ + NADPH + trans,cis-2,11-eicosadienoyl-CoA <=> (11Z)-eicosenoyl-CoA + NADP+  (endoplasmic reticulum)
   Genes: ELOVL1
   Evidence: PMID 10970790

41. RE3225
   (11Z)-eicosenoyl-CoA + H+ + malonyl-CoA => CO2 + CoA + 3-oxo-13cis-docosenoyl-CoA  (endoplasmic reticulum)
   Genes: ELOVL5 or ELOVL1 or ELOVL6 or ELOVL2
   Evidence: PMID 10970790

42. RE3230
   H+ + NADPH + 3-oxo-13cis-docosenoyl-CoA <=> NADP+ + 3(S)-hydroxy-13-cis-docosenoyl-CoA  (endoplasmic reticulum)
   Genes: ELOVL1
   Evidence: PMID 10970790

43. RE3231
   3(S)-hydroxy-13-cis-docosenoyl-CoA <=> H2O + trans,cis-2,13-docosadienoyl-CoA  (endoplasmic reticulum)
   Genes: ELOVL1
   Evidence: PMID 10970790

44. RE3232
   H+ + NADPH + trans,cis-2,13-docosadienoyl-CoA <=> (13Z)-docosenoyl-CoA + NADP+  (endoplasmic reticulum)
   Genes: ELOVL1
   Evidence: PMID 10970790

45. RE3226
   (13Z)-docosenoyl-CoA + H+ + malonyl-CoA => CO2 + CoA + 3-oxo-cis-15-tetracosaenoyl-CoA  (endoplasmic reticulum)
   Genes: ELOVL5 or ELOVL1 or ELOVL6 or ELOVL2
   Evidence: PMID 10970790

46. RE3234, EC 1.1.1.35
   H+ + NADPH + 3-oxo-cis-15-tetracosaenoyl-CoA <=> NADP+ + 3(S)-hydroxy-cis-15-tetracosaenoyl-CoA  (endoplasmic reticulum)
   Genes: ELOVL1
   Evidence: PMID 10970790

47. RE3235, EC 1.1.1.35
   3(S)-hydroxy-cis-15-tetracosaenoyl-CoA <=> H2O + trans,cis-2,15-tetracosadienoyl-CoA  (endoplasmic reticulum)
   Genes: ELOVL1
   Evidence: PMID 10970790

48. RE3236
   H+ + NADPH + trans,cis-2,15-tetracosadienoyl-CoA <=> (15Z)-tetracosenoyl-CoA + NADP+  (endoplasmic reticulum)
   Genes: ELOVL1
   Evidence: PMID 10970790

49. Desaturation of Myristic Acid to 9-Tetradecenoic Acid, EC 1.14.19.1
   H+ + myristoyl-CoA + NADH + O2 => 2 H2O + NAD+ + Tetradecenoyl Coenzyme A (N-C14:1)  (cytosol)
   Genes: FADS2

50. Fatty Acyl Coenzyme A Desaturase (N-C22:4CoA -> N-C22:5CoA), EC 1.14.19.1
   H+ + NADH + O2 + (7Z,10Z,13Z,16Z)-docosatetraenoyl-CoA => (4Z,7Z,10Z,13Z,16Z)-docosapentaenoyl-CoA + 2 H2O + NAD+  (peroxisome)